(lab-lla)-(iLLA516).seqplus (SystemsBioinformatics/cbmpy-metadraft-templates): Nucleotide Metabolism
Organism: an organism or community that the file does not name
3 reactions and 4 genes.
The model file names no subsystems; reactions are grouped by the subsystem or pathway that their identifiers have in BiGG, VMH, KEGG or MetaCyc, so a group may be only a fragment of its pathway.

- ATP + Ammonium + UTP -> ADP + CTP + Phosphate + 2 H in the cytosol. CTP synthase NH3 (EC 6.3.4.2), encoded by COBRAProtein142 [LLMG_RS02375].
- AMP + Inorganic triphosphate <-> ADP + Diphosphate in the cytosol. adenylate kinase Inorganic triphosphate (EC 2.7.4.3), encoded by COBRAProtein10 [LLMG_RS11835].
- NAD+ + S Dihydroorotate <-> Orotate + Nicotinamide adenine dinucleotide reduced + H in the cytosol. dihydoorotic acid dehydrogenase NAD, encoded by COBRAProtein148 [LLMG_RS05610] and COBRAProtein149 [LLMG_RS05615].